M_xanthus_model_V5_4 (BondonMickael/M_xanthus-E_coli-Predation): Citrate cycle (TCA cycle)
Organism: an organism or community that the file does not name
12 reactions and 11 genes.
The model file names no subsystems; reactions are grouped by the subsystem or pathway that their identifiers have in BiGG, VMH, KEGG or MetaCyc, so a group may be only a fragment of its pathway.

- ATP + H2CO3 + Pyruvate -> ADP + H+ + Oxaloacetate + Phosphate in the cytosol. Pyruvate:carbon-dioxide ligase (ADP-forming) (EC 6.4.1.1), encoded by MXAN_3881.
- L-Malate + NAD <-> H+ + NADH + Oxaloacetate in the cytosol. (S)-malate:NAD+ oxidoreductase (EC 1.1.1.299, 1.1.1.37), encoded by MXAN_3538.
- Acetyl-CoA + H2O + Oxaloacetate -> Citrate + CoA + H+ in the cytosol. acetyl-CoA:oxaloacetate C-acetyltransferase (thioester-hydrolysing) [c] (EC 2.3.3.1, 2.3.3.3, 4.1.3.7, 2.3.3.16), encoded by MXAN_3519.
- Citrate <-> cis-Aconitate + H2O in the cytosol. citrate hydro-lyase (cis-aconitate-forming) [c] (EC 4.2.1.4, 4.2.1.3), encoded by MXAN_1363.
- Isocitrate <-> cis-Aconitate + H2O in the cytosol. isocitrate hydro-lyase (cis-aconitate-forming) [c] (EC 4.2.1.3), encoded by MXAN_1363.
- ATP + CoA + Succinate <-> ADP + Phosphate + Succinyl-CoA in the cytosol. Succinate:CoA ligase (ADP-forming) (EC 6.2.1.5), encoded by MXAN_3541 and MXAN_3542.
- Dihydrolipoamide + Succinyl-CoA <-> CoA + S-Succinyldihydrolipoamide in the cytosol. succinyl-CoA:enzyme N6-(dihydrolipoyl)lysine S-succinyltransferase (EC 2.3.1.61), encoded by MXAN_6036.
- 3-Carboxy-1-hydroxypropyl-ThPP + Lipoamide <-> S-Succinyldihydrolipoamide + TPP in the cytosol. 3-Carboxy-1-hydroxypropyl-ThPP:lipoamde (EC 1.2.4.2), encoded by MXAN_6035.
- 2-Oxoglutarate + H+ + TPP -> 3-Carboxy-1-hydroxypropyl-ThPP + CO2 in the cytosol. 2-Oxoglutarate:Thiamin diphosphate 2-oxidoreductase(decarboxylating (EC 1.2.4.2), encoded by MXAN_6035.
- L-Malate <-> Fumarate + H2O in the cytosol. (S)-malate hydro-lyase (fumarate-forming) [c] (EC 4.2.1.2), encoded by MXAN_3162 or MXAN_6439.
- Isocitrate + NADP <-> H+ + NADPH + Oxalosuccinate in the cytosol. Isocitrate:NADP+ oxidoreductase (decarboxylating) (EC 1.1.1.42), encoded by MXAN_3537.
- H+ + Oxalosuccinate -> 2-Oxoglutarate + CO2 in the cytosol. oxalosuccinate carboxy-lyase (2-oxoglutarate-forming) [c] (EC 4.1.1.-, 1.1.1.42), encoded by MXAN_3537.